One subsystem of Path2Models BMID000000141537, a genome-scale metabolic model of Penicillium chrysogenum (strain ATCC 28089 / DSM 1075 / Wisconsin 54-1255): 2 reactions and 3 genes.
The model assigns no subsystems; reactions are grouped by the KEGG pathway of their KEGG reaction, so a group may be only a fragment of its pathway. Arrows are two-way because the pipeline did not curate directions.

1. 4-fluorocatechol:oxygen 1,2-oxidoreductase, EC 1.13.11.1
   2 H(+) + 3-Fluoro-cis,cis-muconate <=> dioxygen + 4-Fluorocatechol  (intracellular)
   Genes: Pc13g01500

2. 4-fluoromuconolactone lactonohydrolase, EC 3.1.1.45
   H2O + 4-Fluoromuconolactone <=> 2 H(+) + maleylacetate + fluoride  (intracellular)
   Genes: Pc22g00580 or Pc22g11550

Subsystem: Fluorobenzoate degradation